One subsystem of AGORA 1.03 Pantoea agglomerans IG1, a genome-scale metabolic model of Pantoea agglomerans IG1: 7 reactions and 8 genes.

1. N-acetylglutamate synthase, EC 2.3.1.1
   Acetyl-CoA + L-glutamate(1-) => N-acetyl-L-glutamate(2-) + CoA + H+  (cytosol)
   Genes: 1110694.4.peg.2069

2. Acetylornithine deacetylase, reversible
   N(2)-acetyl-L-ornithine + H2O <=> acetate + Ornithine  (cytosol)
   Genes: g.24285.CDS.4383 or g.24285.CDS.1448

3. ornithine carbamoyltransferase, EC 2.1.3.3
   Carbamoyl phosphate + Ornithine <=> L-citrulline + H+ + phosphate  (cytosol)
   Genes: g.24285.CDS.3868

4. Ornithine Decarboxylase, EC 4.1.1.17
   H+ + Ornithine => CO2 + Putrescine  (cytosol)
   Genes: g.24285.CDS.2654 or g.24285.CDS.2225

5. Spermidine Synthase, EC 2.5.1.16
   S-Adenosylmethioninamine + Putrescine => 5-Methylthioadenosine + H+ + Spermidine  (cytosol)
   Genes: g.24285.CDS.3240

6. N-acetyl-g-glutamyl-phosphate reductase, EC 1.2.1.38
   2-acetamido-5-oxopentanoate + NADP+ + phosphate <=> N-acetyl-L-gamma-glutamyl phosphate(3-) + H+ + NADPH  (cytosol)
   Genes: 1110694.4.peg.4078

7. L-Glutamate 5-Semialdehyde Dehydratase (Spontaneous)
   L-Glutamate 5-semialdehyde => 1-Pyrroline-5-carboxylate + H2O + H+  (cytosol)
   Genes: unknown gene

Subsystem: Urea cycle